Organism: Mus musculus
Category: Metabolic
Propagated by homology from PW020382

Description:
A triglyceride (TG, triacylglycerol, TAG, or triacylglyceride) is an ester derived from glycerol and three fatty acids. Triglycerides are the main constituents of body fat in humans and other animals, as well as vegetable fat. They are also present in the blood to enable the bidirectional transference of adipose fat and blood glucose from the liver, and are a major component of human skin oils. (Wikipedia) De novo biosynthesis of triglycerides is also known as the phosphatidic acid pathway, and it is mainly associated with the liver and adipose tissue. All membrane-localized enzymes are coloured dark green in the image. First, dihydroxyacetone phosphate (or glycerone phosphate) from glycolysis is used by the cytosolic enzyme glycerol-3-phosphate dehydrogenase [NAD(+)] to synthesize sn-glycerol 3-phosphate. Second, the mitochondrial outer membrane enzyme glycerol-3-phosphate acyltransferase esterifies an acyl-group to the sn-1 position of sn-glycerol 3-phosphate to form 1-acyl-sn-glycerol 3-phosphate (lysophosphatidic acid or LPA). The next three steps are localized to the endoplasmic reticulum membrane. The enzyme 1-acyl-sn-glycerol-3-phosphate acyltransferase converts LPA into phosphatidic acid (1,2-diacyl-sn-glycerol 3-phosphate) by esterifying an acyl-group to the sn-2 position of the glycerol backbone. Next, magnesium-dependent phosphatidate phosphatase catalyzes the conversion of phosphatidic acid into diacylglycerol. Last, the enzyme diacylglycerol O-acyltransferase synthesizes triacylglycerol from diacylglycerol and a fatty acyl-CoA.

Reactions among these elements:
1. Dihydroxyacetone phosphate + NADH => Glycerol 3-phosphate + NAD; enzyme: Glycerol-3-phosphate dehydrogenase [NAD(+)], cytoplasmic (Gpd1)
2. Docosanoyl-CoA + Glycerol 3-phosphate => Coenzyme A + LysoPA(22:0/0:0); enzyme: Glycerol-3-phosphate acyltransferase (Gpam)
3. LysoPA(22:0/0:0) + Pentadecanoyl-CoA => Coenzyme A + PA(22:0/15:0); enzyme: 1-Acyl-sn-glycerol-3-phosphate acyltransferase (Agpat2)
4. PA(22:0/15:0) + Water => DG(22:0/15:0/0:0) + Phosphate; enzyme: Phosphatidate phosphatase (Lpin1)
5. DG(22:0/15:0/0:0) + Meadoyl-CoA => TG(22:0/15:0/20:3(5Z,8Z,11Z)) + Coenzyme A; enzyme: Diacylglycerol O-acyltransferase

Proteins:
Glycerol-3-phosphate dehydrogenase [NAD(+)], cytoplasmic (Gpd1, P13707)

Metabolites:
Coenzyme A; DG(22:0/15:0/0:0); Dihydroxyacetone phosphate; Docosanoyl-CoA; Glycerol 3-phosphate; Hydrogen Ion; LysoPA(22:0/0:0); Meadoyl-CoA; NAD; NADH; PA(22:0/15:0); Pentadecanoyl-CoA; Phosphate; TG(22:0/15:0/20:3(5Z,8Z,11Z)); Water

Pathway: De Novo Triacylglycerol Biosynthesis TG(22:0/15:0/20:3(5Z,8Z,11Z)) (PW135577)